NAD de novo biosynthesis III in Phycisphaera mikurensis
Subsystem of Phycisphaera-mikurensis (paromita98/RECONSTRUCTION-OF-GENOME-SCALE-METABOLIC-MODEL), a genome-scale metabolic model of Phycisphaera mikurensis. It holds 6 reactions and 1 gene.

- ATP + Nicotinamide ribonucleotide <=> NAD + PPi in the cytosol. ATP:nicotinamide-nucleotide adenylyltransferase (EC 2.7.7.18), no gene assigned.
- Iminoaspartate + Glycerone-phosphate => 2 H2O + Phosphate + Quinolinate in the cytosol. glycerone phosphate:iminosuccinate alkyltransferase (cyclizing) (EC 2.5.1.72), encoded by NC_017080_1_3388940_3387825.
- H+ + PRPP + Quinolinate => CO2 + PPi + Nicotinate ribonucleotide in the cytosol. Nicotinate-nucleotide:pyrophosphate phosphoribosyltransferase (carboxylating) (EC 2.4.2.19), no gene assigned.
- ATP + Nicotinate ribonucleotide <=> PPi + Deamido-NAD in the cytosol. ATP:nicotinamide-nucleotide adenylyltransferase (EC 2.7.7.18), no gene assigned.
- NH3 + ATP + Deamido-NAD => 2 H+ + NAD + AMP + PPi in the cytosol. deamido-NAD+:ammonia ligase (AMP-forming) (EC 6.3.5.1), no gene assigned.
- H2O + ATP + L-Glutamine + Deamido-NAD => 2 H+ + NAD + L-Glutamate + AMP + PPi in the cytosol. Deamido-NAD+:L-glutamine amido-ligase (AMP-forming) (EC 6.3.5.1), no gene assigned.